One subsystem of AGORA2 Romboutsia nov ERR1022466, a genome-scale metabolic model of Romboutsia nov ERR1022466, version 2.01: 4 reactions and 5 genes.

1. Adenine Phosphoribosyltransferase, EC 2.4.2.7, 2.4.2.8
   Adenine + 5-Phospho-alpha-D-ribose 1-diphosphate → AMP + Diphosphate  (cytosol)
   Genes: ERR1022466.contigs.RAST.CDS.2041

2. Guanine Phosphoribosyltransferase, EC 2.4.2.22, 2.4.2.7, 2.4.2.8
   Guanine + 5-Phospho-alpha-D-ribose 1-diphosphate → GMP + Diphosphate  (cytosol)
   Genes: ERR1022466.contigs.RAST.CDS.1232 or ERR1022466.contigs.RAST.CDS.1316

3. Hypoxanthine Phosphoribosyltransferase (Hypoxanthine), EC 2.4.2.8
   Hypoxanthine + 5-Phospho-alpha-D-ribose 1-diphosphate → IMP + Diphosphate  (cytosol)
   Genes: ERR1022466.contigs.RAST.CDS.1316 or ERR1022466.contigs.RAST.CDS.1232

4. uracil phosphoribosyltransferase, EC 2.4.2.9
   5-Phospho-alpha-D-ribose 1-diphosphate + uracil → Diphosphate + UMP  (cytosol)
   Genes: (ERR1022466.contigs.RAST.CDS.621 or ERR1022466.contigs.RAST.CDS.1390) and ERR1022466.contigs.RAST.CDS.1390

Subsystem: Nucleotide salvage pathway